# C5-Branched dibasic acid metabolism - Corallococcus macrosporus DSM 14697
KEGG pathway mmas00660
Organism: Corallococcus macrosporus DSM 14697 (Prokaryotes > Bacteria > Myxococcota > Corallococcus)
Genes are placed on KEGG's reference pathway by orthology. The organism may not use every step.
Class: Metabolism > Carbohydrate metabolism

Reactions
- Pyruvate => (S)-2-Acetolactate. (S)-2-Acetolactate + CO2 <=> 2 Pyruvate (R00226, EC 2.2.1.6). Catalysed by acetolactate synthase I/II/III large subunit: MYMAC_002806.
- (S)-2-Acetolactate => (R)-Acetoin. (S)-2-Acetolactate <=> (R)-Acetoin + CO2 (R02948, EC 4.1.1.5). Catalysed by acetolactate decarboxylase: MYMAC_005840.
- Itaconate <=> Itaconyl-CoA. ATP + Itaconate + CoA <=> ADP + Orthophosphate + Itaconyl-CoA (R02404, EC 6.2.1.5). Catalysed by succinyl-CoA synthetase alpha subunit: MYMAC_003484; succinyl-CoA synthetase beta subunit: MYMAC_003483.
- (3S)-Citramalyl-CoA <=> Pyruvate. (3S)-Citramalyl-CoA <=> Acetyl-CoA + Pyruvate (R00237, EC 4.1.3.25). Catalysed by (S)-citramalyl-CoA lyase: MYMAC_003592.
- (3S)-Citramalyl-CoA <=> Itaconyl-CoA. (3S)-Citramalyl-CoA <=> Itaconyl-CoA + H2O (R02491, EC 4.2.1.56). Catalysed by itaconyl-CoA hydratase: MYMAC_003593.
